blankName (saracardoso/Metabolic_Models): C5-branched dibasic acid metabolism
Organism: Homo sapiens
8 reactions and 3 genes.

1. MAR08664, EC 4.2.1.56
   (3S)-citramalyl-CoA -> H2O + itaconyl-CoA  (mitochondria) Closed in the default model.

2. MAR08663, EC 6.2.1.5
   ADP + itaconyl-CoA + Pi -> ATP + CoA + itaconate  (mitochondria)
   Genes: (SUCLG1 and SUCLG2) or (SUCLA2 and SUCLG1) Closed in the default model.

3. MAR08662, EC 6.2.1.5
   CoA + GTP + itaconate -> GDP + itaconyl-CoA + Pi  (mitochondria)
   Genes: (SUCLG1 and SUCLG2) or (SUCLA2 and SUCLG1) Closed in the default model.

4. MAR08665, EC 4.2.1.56
   (3S)-citramalyl-CoA -> H2O + mesaconyl-CoA  (mitochondria) Closed in the default model.

5. MAR08667, EC 6.2.1.5
   ADP + mesaconyl-CoA + Pi -> ATP + CoA + mesaconate  (mitochondria)
   Genes: (SUCLG1 and SUCLG2) or (SUCLA2 and SUCLG1) Closed in the default model.

6. MAR08668, EC 6.2.1.5
   CoA + GTP + mesaconate -> GDP + mesaconyl-CoA + Pi  (mitochondria)
   Genes: (SUCLG1 and SUCLG2) or (SUCLA2 and SUCLG1) Closed in the default model.

7. MAR08669
   H2O + mesaconyl-CoA -> acetyl-CoA + pyruvate  (mitochondria) Closed in the default model.

8. MAR08666, EC 4.1.3.25
   (3S)-citramalyl-CoA -> acetyl-CoA + pyruvate  (mitochondria) Closed in the default model.

Genes: SUCLG1, SUCLG2, SUCLA2